EMBL GEMs Roseomonas cervicalis ATCC 49957: Alanine and Aspartate Metabolism
Organism: Roseomonas cervicalis ATCC 49957
9 reactions and 12 genes.
The model file names no subsystems; reactions are grouped by the subsystem or pathway that their identifiers have in BiGG, VMH, KEGG or MetaCyc, so a group may be only a fragment of its pathway.

- L-Alanine ⇌ D-Alanine in the cytosol. Alanine racemase (EC 5.1.1.1), encoded by WP_007003580.1.
- D-Alanine + Flavin adenine dinucleotide oxidized + H2O → Flavin adenine dinucleotide reduced + Ammonium + Pyruvate in the cytosol. D-Amino acid dehydrogenase (EC 1.4.99.1), encoded by WP_007003711.1 or WP_040611887.1.
- 2-Oxoglutarate + L-Alanine ⇌ L-Glutamate + Pyruvate in the cytosol. L-alanine transaminase (EC 2.6.1.2), encoded by WP_007004166.1 or WP_040614238.1.
- 2-Oxoglutarate + L-Aspartate ⇌ L-Glutamate + Oxaloacetate in the cytosol. Aspartate transaminase (EC 2.6.1.1), encoded by WP_007001978.1 or WP_007002536.1 or WP_007003807.1 or WP_007003987.1 or WP_040614238.1.
- L-Asparagine + H2O → L-Aspartate + Ammonium in the periplasm. L-asparaginase (EC 3.5.1.38), encoded by WP_007003051.1.
- L-Asparagine + H2O → L-Aspartate + Ammonium in the cytosol. L-asparaginase (EC 3.5.1.38), encoded by WP_007003051.1.
- L-Aspartate + ATP + L-Glutamine + H2O → AMP + L-Asparagine + L-Glutamate + H+ + Diphosphate in the cytosol. Asparagine synthase (glutamine-hydrolysing) (EC 6.3.5.4), encoded by WP_007006215.1.
- L-Aspartate + ATP + Ammonium → AMP + L-Asparagine + H+ + Diphosphate in the cytosol. Asparagine synthetase (EC 6.3.1.1), encoded by WP_007003051.1.
- L-Aspartate + H2O + O2 → Hydrogen peroxide + Ammonium + Oxaloacetate in the cytosol. L-aspartate oxidase (EC 1.4.3.2), encoded by WP_007004676.1.

Genes: WP_007003580.1, WP_007004166.1, WP_040614238.1, WP_007003051.1, WP_007006215.1, WP_007004676.1, WP_007001978.1, WP_007002536.1, WP_007003807.1, WP_007003987.1, WP_007003711.1, WP_040611887.1